Metabolic pathways - Thiocapsa bogorovii (part 7 of 7)
KEGG pathway tbog01100
Organism: Thiocapsa bogorovii (Prokaryotes > Bacteria > other Gammaproteobacteria > Thiocapsa)
Genes are placed on KEGG's reference pathway by orthology. The organism may not use every step.

Further reactions
* 4a-Hydroxytetrahydrobiopterin <=> Dihydrobiopterin. 4a-Hydroxytetrahydrobiopterin <=> Dihydrobiopterin + H2O (R04734, EC 4.2.1.96). Catalysed by 4a-hydroxytetrahydrobiopterin dehydratase: LT988_09635.
* Tetrahydrobiopterin <=> 7,8-Dihydrobiopterin. Tetrahydrobiopterin + NADP+ <=> 7,8-Dihydrobiopterin + NADPH + H+ (R11765, EC 1.5.1.3). Catalysed by dihydrofolate reductase: LT988_14925.
* O-Acetyl-L-serine <=> S-Sulfo-L-cysteine. O-Acetyl-L-serine + Thiosulfate <=> S-Sulfo-L-cysteine + Acetate (R03132, EC 2.5.1.144). Catalysed by S-sulfo-L-cysteine synthase (O-acetyl-L-serine-dependent): cysM (LT988_23740).
* Naringenin <=> Naringenin 7-O-beta-D-glucoside. Naringenin 7-O-beta-D-glucoside + H2O <=> Naringenin + beta-D-Glucose (R13081, EC 3.2.1.21). Catalysed by beta-glucosidase: LT988_15855, LT988_16095.
* 1-Hydroxy-1,2-dihydrolycopene <=> 3,4-Dihydroanhydrorhodovibrin. 1-Hydroxy-1,2-dihydrolycopene + S-Adenosyl-L-methionine <=> 3,4-Dihydroanhydrorhodovibrin + S-Adenosyl-L-homocysteine (R07527, EC 2.1.1.210). Catalysed by demethylspheroidene O-methyltransferase: LT988_08915.
* 3,4-Dihydroanhydrorhodovibrin <=> 3',4'-Dihydrorhodovibrin. 3,4-Dihydroanhydrorhodovibrin + H2O <=> 3',4'-Dihydrorhodovibrin (R07528, EC 4.2.1.131). Catalysed by carotenoid 1,2-hydratase: LT988_08930.
* 3',4'-Dihydrorhodovibrin <=> 3,4,3',4'-Tetrahydrospirilloxanthin. 3',4'-Dihydrorhodovibrin + S-Adenosyl-L-methionine <=> 3,4,3',4'-Tetrahydrospirilloxanthin + S-Adenosyl-L-homocysteine (R07529, EC 2.1.1.210). Catalysed by demethylspheroidene O-methyltransferase: LT988_08915.
* L-2,4-Diaminobutanoate <=> 1,3-Diaminopropane. L-2,4-Diaminobutanoate <=> 1,3-Diaminopropane + CO2 (R07650, EC 4.1.1.86). Catalysed by L-2,4-diaminobutyrate decarboxylase: LT988_07845.
* (S)-4-Hydroxymandelonitrile <=> Dhurrin. Dhurrin + H2O <=> (S)-4-Hydroxymandelonitrile + beta-D-Glucose (R10035, EC 3.2.1.21). Catalysed by beta-glucosidase: LT988_15855, LT988_16095.
* Galactosylceramide <=> Sulfatide. Sulfatide + H2O <=> Galactosylceramide + Sulfate (R04856, EC 3.1.6.1). Catalysed by arylsulfatase: LT988_05975, LT988_12570, LT988_20960.
* Reduced FMN <=> Prenylated FMNH2. Dimethylallyl phosphate + Reduced FMN <=> Prenylated FMNH2 + Orthophosphate (R11225, EC 2.5.1.129). Catalysed by flavin prenyltransferase: LT988_19195.
* S-(Hydroxymethyl)glutathione <=> S-Formylglutathione. S-(Hydroxymethyl)glutathione + NAD+ <=> S-Formylglutathione + NADH + H+ (R06983, EC 1.1.1.284). Catalysed by S-(hydroxymethyl)glutathione dehydrogenase / alcohol dehydrogenase: LT988_23340.
* S-Formylglutathione <=> Formate. S-Formylglutathione + H2O <=> Formate + Glutathione (R00527, EC 3.1.2.12). Catalysed by S-formylglutathione hydrolase: fghA (LT988_23345).
* Molybdoenzyme molybdenum cofactor <=> Guanylyl molybdenum cofactor. Molybdoenzyme molybdenum cofactor + GTP <=> Guanylyl molybdenum cofactor + Diphosphate (R11581, EC 2.7.7.77). Catalysed by molybdenum cofactor guanylyltransferase: mobA (LT988_19055).
* Propanoate <=> Propanoyl-CoA. ATP + Propanoate + CoA <=> AMP + Diphosphate + Propanoyl-CoA (R00925, EC 6.2.1.1, 6.2.1.17). Catalysed by acetyl-CoA synthetase: acs; propionyl-CoA synthetase: LT988_15265.
* Propanoate <=> Propanoyl phosphate. ATP + Propanoate <=> ADP + Propanoyl phosphate (R01353, EC 2.7.2.1). Catalysed by acetate kinase: LT988_13750.
* D-Tagatose 6-phosphate <=> D-Tagatose 1,6-bisphosphate. D-Tagatose 6-phosphate + ATP <=> D-Tagatose 1,6-bisphosphate + ADP (R03236, EC 2.7.1.11). Catalysed by ATP-dependent phosphofructokinase / diphosphate-dependent phosphofructokinase: LT988_14085.
* myo-Inositol 4-phosphate <=> myo-Inositol. myo-Inositol 4-phosphate + H2O <=> myo-Inositol + Orthophosphate (R01186, EC 3.1.3.25). Catalysed by myo-inositol-1(or 4)-monophosphatase: LT988_04820, LT988_16075.
* N-Carbamoylputrescine <=> Putrescine. N-Carbamoylputrescine + H2O <=> Putrescine + CO2 + Ammonia (R01152, EC 3.5.1.53). Catalysed by N-carbamoylputrescine amidase: LT988_21200.
* 3,4-Dihydroxymandelaldehyde <=> 3,4-Dihydroxyphenylethyleneglycol. 3,4-Dihydroxyphenylethyleneglycol + NAD+ <=> 3,4-Dihydroxymandelaldehyde + NADH + H+ (R04880, EC 1.1.1.1). Catalysed by S-(hydroxymethyl)glutathione dehydrogenase / alcohol dehydrogenase: LT988_23340.
* N-Methylhydantoin <=> N-Carbamoylsarcosine. ATP + N-Methylhydantoin + 2 H2O <=> ADP + Orthophosphate + N-Carbamoylsarcosine (R03187, EC 3.5.2.14). Catalysed by N-methylhydantoinase A: LT988_11135; N-methylhydantoinase B: LT988_10240.
* sn-Glycerol 3-phosphate <=> Glycerone phosphate. sn-Glycerol 3-phosphate + NAD+ <=> Glycerone phosphate + NADH + H+ (R00842, EC 1.1.1.94). Catalysed by glycerol-3-phosphate dehydrogenase (NAD(P)+): LT988_12835.
* sn-Glycerol 3-phosphate <=> Glycerone phosphate. sn-Glycerol 3-phosphate + NADP+ <=> Glycerone phosphate + NADPH + H+ (R00844, EC 1.1.1.94). Catalysed by glycerol-3-phosphate dehydrogenase (NAD(P)+): LT988_12835.
* sn-Glycerol 3-phosphate <=> Glycerol. ATP + Glycerol <=> ADP + sn-Glycerol 3-phosphate (R00847, EC 2.7.1.30). Catalysed by glycerol kinase: glpK (LT988_15620).
* sn-Glycerol 3-phosphate <=> Glycerone phosphate. sn-Glycerol 3-phosphate + FAD <=> Glycerone phosphate + FADH2 (R00848, EC 1.1.5.3). Catalysed by glycerol-3-phosphate dehydrogenase: LT988_15625; glycerol-3-phosphate dehydrogenase subunit C: LT988_17745.
* sn-Glycerol 3-phosphate <=> 1-Acyl-sn-glycerol 3-phosphate. Acyl phosphate + sn-Glycerol 3-phosphate <=> 1-Acyl-sn-glycerol 3-phosphate + Orthophosphate (R12241, EC 2.3.1.275). Catalysed by acyl phosphate:glycerol-3-phosphate acyltransferase: plsY (LT988_03695).
* 1,2-Diacyl-sn-glycerol <=> Phosphatidate. ATP + 1,2-Diacyl-sn-glycerol <=> ADP + Phosphatidate (R02240, EC 2.7.1.107). Catalysed by diacylglycerol kinase (ATP): LT988_14845.
* 1,2-Diacyl-sn-glycerol <=> 1,2-Diacyl-3-alpha-D-glucosyl-sn-glycerol. UDP-glucose + 1,2-Diacyl-sn-glycerol <=> UDP + 1,2-Diacyl-3-alpha-D-glucosyl-sn-glycerol (R10850, EC 2.4.1.337). Catalysed by 1,2-diacylglycerol 3-alpha-glucosyltransferase: LT988_09675.
* 3-(Methylthio)propanoate <=> 1,2-Dihydroxy-5-(methylthio)pent-1-en-3-one. 1,2-Dihydroxy-5-(methylthio)pent-1-en-3-one + Oxygen <=> 3-(Methylthio)propanoate + Formate + CO (R07363, EC 1.13.11.53). Catalysed by 1,2-dihydroxy-3-keto-5-methylthiopentene dioxygenase: LT988_03925.
* Ethanolamine <=> Acetaldehyde. Ethanolamine <=> Acetaldehyde + Ammonia (R00749, EC 4.3.1.7). Catalysed by ethanolamine ammonia-lyase large subunit: LT988_22660; ethanolamine ammonia-lyase small subunit: eutC (LT988_22655).
* CDP-diacylglycerol <=> Phosphatidylglycerophosphate. CDP-diacylglycerol + sn-Glycerol 3-phosphate <=> CMP + Phosphatidylglycerophosphate (R01801, EC 2.7.8.5). Catalysed by CDP-diacylglycerol---glycerol-3-phosphate 3-phosphatidyltransferase: pgsA (LT988_22995).
* CDP-diacylglycerol + Phosphatidylglycerol <=> Cardiolipin. Phosphatidylglycerol + CDP-diacylglycerol <=> Cardiolipin + CMP (R02030, EC 2.7.8.41). Catalysed by cardiolipin synthase (CMP-forming): LT988_01130.
* Cardiolipin <=> Phosphatidylglycerol. 2 Phosphatidylglycerol <=> Cardiolipin + Glycerol (R07390, EC 2.7.8.-). Catalysed by cardiolipin synthase A/B: cls (LT988_06390), cls (LT988_18300).
* Cardiolipin <=> Phosphatidylglycerol. Phosphatidylglycerol + Phosphatidylethanolamine <=> Cardiolipin + Ethanolamine (R11062, EC 2.7.8.-). Catalysed by cardiolipin synthase C: family.
* D-Glucose 6-phosphate <=> D-Glucose. ATP + D-Glucose <=> ADP + D-Glucose 6-phosphate (R00299, EC 2.7.1.2). Catalysed by glucokinase: glk.
* D-Glucose 6-phosphate <=> D-Fructose 6-phosphate (R00771, EC 5.3.1.9). Catalysed by glucose-6-phosphate isomerase: pgi.
* Glutathione <=> Cys-Gly. Glutathione + H2O <=> Cys-Gly + L-Glutamate (R00494, EC 3.4.19.13). Catalysed by gamma-glutamyltranspeptidase / glutathione hydrolase: ggt (LT988_12330), LT988_14295.
* Cys-Gly <=> Glycine + L-Cysteine. Cys-Gly + H2O <=> L-Cysteine + Glycine (R00899, EC 3.4.11.1, 3.4.11.2). Catalysed by leucyl aminopeptidase: LT988_17065; aminopeptidase N: pepN (LT988_24005).
* Glutathione <=> (5-L-Glutamyl)-L-amino acid. Glutathione + L-Amino acid <=> Cys-Gly + (5-L-Glutamyl)-L-amino acid (R01262, EC 2.3.2.2). Catalysed by gamma-glutamyltranspeptidase / glutathione hydrolase: ggt, LT988_14295.
* R-S-Glutathione <=> R-S-Cysteinylglycine. R-S-Glutathione + H2O <=> R-S-Cysteinylglycine + L-Glutamate (R03916, EC 2.3.2.2). Catalysed by gamma-glutamyltranspeptidase / glutathione hydrolase: ggt, LT988_14295.
* R-S-Cysteinylglycine <=> S-Substituted L-cysteine. R-S-Cysteinylglycine + H2O <=> S-Substituted L-cysteine + Glycine (R04951, EC 3.4.11.1, 3.4.11.2). Catalysed by leucyl aminopeptidase: LT988_17065; aminopeptidase N: pepN.
* Glutathione disulfide <=> Glutathione. 2 Glutathione + NADP+ <=> Glutathione disulfide + NADPH + H+ (R00115, EC 1.8.1.7). Catalysed by glutathione reductase (NADPH): gorA (LT988_04520).
* Glutathione disulfide <=> Glutathione. Hydrogen peroxide + 2 Glutathione <=> Glutathione disulfide + 2 H2O (R00274, EC 1.11.1.9). Catalysed by glutathione peroxidase: LT988_13210, LT988_17750.
* Glutathione disulfide <=> Glutathione. 2 Glutathione + ROOH <=> Glutathione disulfide + H2O + ROH (R12578, EC 1.11.1.27). Catalysed by glutathione-dependent peroxiredoxin: LT988_04515.
* Peptide <=> L-Proline. Peptide + H2O <=> L-Proline + Peptide (R00135, EC 3.4.11.5). Catalysed by proline iminopeptidase: pip (LT988_12200).
* Trithionate <=> HSO3-. Trithionate + HO- + NAD+ + 2 H2O <=> 3 HSO3- + NADH + H+ (R00295, EC 1.8.1.22). Catalysed by dissimilatory sulfite reductase alpha subunit: dsrA; dissimilatory sulfite reductase beta subunit: dsrB; dissimilatory sulfite reductase flavoprotein subunit: LT988_06625.
* L-Asparagine <=> L-Aspartate. ATP + L-Aspartate + L-Glutamine + H2O <=> AMP + Diphosphate + L-Asparagine + L-Glutamate (R00578, EC 6.3.5.4). Catalysed by asparagine synthase (glutamine-hydrolysing): LT988_01975, LT988_10245, asnB (LT988_11445).
* ITP <=> IMP. ITP + H2O <=> IMP + Diphosphate (R00720, EC 3.6.1.66). Catalysed by XTP/dITP diphosphohydrolase: rdgB; nucleoside triphosphate diphosphatase: mazG.
* ITP <=> IDP. ATP + IDP <=> ADP + ITP (R00722, EC 2.7.4.6). Catalysed by nucleoside-diphosphate kinase: ndk.
* Ethanol <=> Acetaldehyde. Ethanol + NAD+ <=> Acetaldehyde + NADH + H+ (R00754, EC 1.1.1.1). Catalysed by S-(hydroxymethyl)glutathione dehydrogenase / alcohol dehydrogenase: LT988_23340.
* Sucrose 6'-phosphate <=> UDP-glucose. UDP-glucose + D-Fructose 6-phosphate <=> UDP + Sucrose 6'-phosphate (R00766, EC 2.4.1.14). Catalysed by sucrose-phosphate synthase: LT988_06535.
* Dolichyl phosphate D-mannose <=> GDP-mannose + Dolichyl phosphate. GDP-mannose + Dolichyl phosphate <=> GDP + Dolichyl phosphate D-mannose (R01009, EC 2.4.1.83). Catalysed by dolichol-phosphate mannosyltransferase: LT988_03000.
* ADP-ribose <=> D-Ribose 5-phosphate. ADP-ribose + H2O <=> AMP + D-Ribose 5-phosphate (R01054, EC 3.6.1.13, 3.6.1.-). Catalysed by ADP-ribose diphosphatase: LT988_16940; ADP compounds hydrolase: nudE (LT988_13735).
* O-Acetyl-L-homoserine <=> L-Homocysteine. O-Acetyl-L-homoserine + Hydrogen sulfide <=> L-Homocysteine + Acetate (R01287, EC 2.5.1.49). Catalysed by O-acetylhomoserine (thiol)-lyase: LT988_21955.
* Acyl-[acyl-carrier protein] <=> trans-2,3-Dehydroacyl-[acyl-carrier protein]. Acyl-[acyl-carrier protein] + NADP+ <=> trans-2,3-Dehydroacyl-[acyl-carrier protein] + NADPH + H+ (R01404, EC 1.3.1.10). Catalysed by enoyl-[acyl-carrier protein] reductase I: LT988_19020.
* Cob(I)alamin <=> Cobamide coenzyme. ATP + Cob(I)alamin <=> Triphosphate + Cobamide coenzyme (R01492, EC 2.5.1.17). Catalysed by cob(I)alamin adenosyltransferase: cobO.
* Deoxycytidine <=> dCMP. dCMP + H2O <=> Deoxycytidine + Orthophosphate (R01664, EC 3.1.3.5). Catalysed by 5'-nucleotidase: LT988_00565; 5'/3'-nucleotidase: surE; 5'-nucleotidase / UDP-sugar diphosphatase: LT988_16345, LT988_22820.
* Pyridoxal <=> Pyridoxamine. Pyridoxamine + H2O + Oxygen <=> Pyridoxal + Ammonia + Hydrogen peroxide (R01710, EC 1.4.3.5). Catalysed by pyridoxamine 5'-phosphate oxidase: pdxH.
* Pyridoxal <=> Pyridoxine. Pyridoxine + Oxygen <=> Pyridoxal + Hydrogen peroxide (R01711, EC 1.4.3.5). Catalysed by pyridoxamine 5'-phosphate oxidase: pdxH.
* (R)-S-Lactoylglutathione <=> (R)-Lactate. (R)-S-Lactoylglutathione + H2O <=> Glutathione + (R)-Lactate (R01736, EC 3.1.2.6). Catalysed by hydroxyacylglutathione hydrolase: LT988_00970, gloB (LT988_19175).
* O-Acetyl-L-homoserine <=> L-Homoserine. Acetyl-CoA + L-Homoserine <=> CoA + O-Acetyl-L-homoserine (R01776, EC 2.3.1.31). Catalysed by homoserine O-succinyltransferase/O-acetyltransferase: LT988_17900.
* O-Acetyl-L-homoserine <=> L-Homocysteine. O-Acetyl-L-homoserine + Thiosulfate + Thioredoxin + H+ <=> L-Homocysteine + Sulfite + Thioredoxin disulfide + Acetate (R02026). Catalysed by O-acetylhomoserine (thiol)-lyase: LT988_21955.
* Nicotinamide-beta-riboside <=> Nicotinamide D-ribonucleotide. Nicotinamide D-ribonucleotide + H2O <=> Nicotinamide-beta-riboside + Orthophosphate (R02323, EC 3.1.3.5). Catalysed by 5'-nucleotidase: LT988_00565; 5'/3'-nucleotidase: surE; 5'-nucleotidase / UDP-sugar diphosphatase: LT988_16345, LT988_22820.
* Nicotinamide D-ribonucleotide <=> NAD+. NAD+ + H2O <=> AMP + Nicotinamide D-ribonucleotide (R00103, EC 3.6.1.9). Catalysed by nucleoside triphosphate diphosphatase: mazG.
* Nicotinamide D-ribonucleotide <=> NAD+. ATP + Nicotinamide D-ribonucleotide <=> Diphosphate + NAD+ (R00137, EC 2.7.7.18). Catalysed by nicotinate-nucleotide adenylyltransferase: nadD.
* Nicotinamide D-ribonucleotide <=> Nicotinate D-ribonucleotide. Nicotinamide D-ribonucleotide + H2O <=> Nicotinate D-ribonucleotide + Ammonia (R02322, EC 3.5.1.42). Catalysed by nicotinamide-nucleotide amidase: LT988_22355.
* Deoxyuridine <=> dUMP. dUMP + H2O <=> Deoxyuridine + Orthophosphate (R02102, EC 3.1.3.5). Catalysed by 5'-nucleotidase: LT988_00565; 5'/3'-nucleotidase: surE; 5'-nucleotidase / UDP-sugar diphosphatase: LT988_16345, LT988_22820.
* (R)-S-Lactoylglutathione <=> Methylglyoxal. (R)-S-Lactoylglutathione <=> Glutathione + Methylglyoxal (R02530, EC 4.4.1.5). Catalysed by lactoylglutathione lyase: gloA (LT988_15435).
* beta-D-Fructose 6-phosphate <=> alpha-D-Glucose 6-phosphate. alpha-D-Glucose 6-phosphate <=> beta-D-Fructose 6-phosphate (R02740, EC 5.3.1.9). Catalysed by glucose-6-phosphate isomerase: pgi.
* 3-Oxoacyl-[acyl-carrier protein] <=> (3R)-3-Hydroxyacyl-[acyl-carrier protein]. (3R)-3-Hydroxyacyl-[acyl-carrier protein] + NADP+ <=> 3-Oxoacyl-[acyl-carrier protein] + NADPH + H+ (R02767, EC 1.1.1.100). Catalysed by 3-oxoacyl-[acyl-carrier protein] reductase: LT988_09605, fabG.
* (3R)-3-Hydroxyacyl-[acyl-carrier protein] <=> trans-2,3-Dehydroacyl-[acyl-carrier protein]. (3R)-3-Hydroxyacyl-[acyl-carrier protein] <=> trans-2,3-Dehydroacyl-[acyl-carrier protein] + H2O (R10208, EC 4.2.1.59). Catalysed by 3-hydroxyacyl-[acyl-carrier protein] dehydratase / trans-2-decenoyl-[acyl-carrier protein] isomerase: fabA; 3-hydroxyacyl-[acyl-carrier-protein] dehydratase: fabZ.
* UDP-N-acetylmuramoyl-L-alanine <=> UDP-N-acetylmuramoyl-L-alanyl-D-glutamate. ATP + UDP-N-acetylmuramoyl-L-alanine + D-Glutamate <=> ADP + Orthophosphate + UDP-N-acetylmuramoyl-L-alanyl-D-glutamate (R02783, EC 6.3.2.9). Catalysed by UDP-N-acetylmuramoylalanine--D-glutamate ligase: murD (LT988_09255).
* UDP-N-acetylmuramoyl-L-alanyl-gamma-D-glutamyl-L-lysine <=> UDPMurNAc(oyl-L-Ala-D-gamma-Glu-L-Lys-D-Ala-D-Ala). ATP + UDP-N-acetylmuramoyl-L-alanyl-gamma-D-glutamyl-L-lysine + D-Alanyl-D-alanine <=> ADP + Orthophosphate + UDPMurNAc(oyl-L-Ala-D-gamma-Glu-L-Lys-D-Ala-D-Ala) (R04573, EC 6.3.2.10). Catalysed by UDP-N-acetylmuramoyl-tripeptide--D-alanyl-D-alanine ligase: murF.
* UDPMurNAc(oyl-L-Ala-D-gamma-Glu-L-Lys-D-Ala-D-Ala) <=> MurAc(oyl-L-Ala-D-gamma-Glu-L-Lys-D-Ala-D-Ala)-diphospho-undecaprenol. UDPMurNAc(oyl-L-Ala-D-gamma-Glu-L-Lys-D-Ala-D-Ala) + di-trans,poly-cis-Undecaprenyl phosphate <=> UMP + MurAc(oyl-L-Ala-D-gamma-Glu-L-Lys-D-Ala-D-Ala)-diphospho-undecaprenol (R05629, EC 2.7.8.13). Catalysed by phospho-N-acetylmuramoyl-pentapeptide-transferase: mraY.
* MurAc(oyl-L-Ala-D-gamma-Glu-L-Lys-D-Ala-D-Ala)-diphospho-undecaprenol <=> Undecaprenyl-diphospho-N-acetylmuramoyl-(N-acetylglucosamine)-L-alanyl-gamma-D-glutamyl-L-lysyl-D-alanyl-D-alanine. MurAc(oyl-L-Ala-D-gamma-Glu-L-Lys-D-Ala-D-Ala)-diphospho-undecaprenol + UDP-N-acetyl-alpha-D-glucosamine <=> Undecaprenyl-diphospho-N-acetylmuramoyl-(N-acetylglucosamine)-L-alanyl-gamma-D-glutamyl-L-lysyl-D-alanyl-D-alanine + UDP (R05662, EC 2.4.1.227). Catalysed by UDP-N-acetylglucosamine--N-acetylmuramyl-(pentapeptide) pyrophosphoryl-undecaprenol N-acetylglucosamine transferase: murG.
* XTP <=> Xanthosine 5'-phosphate. XTP + H2O <=> Xanthosine 5'-phosphate + Diphosphate (R02720, EC 3.6.1.66). Catalysed by XTP/dITP diphosphohydrolase: rdgB.
* Pantetheine <=> Pantetheine 4'-phosphate. ATP + Pantetheine <=> ADP + Pantetheine 4'-phosphate (R02971, EC 2.7.1.33). Catalysed by type III pantothenate kinase: LT988_09040.
* UDP-N-acetylmuramoyl-L-alanine <=> UDP-N-acetylmuramate. ATP + UDP-N-acetylmuramate + L-Alanine <=> ADP + Orthophosphate + UDP-N-acetylmuramoyl-L-alanine (R03193, EC 6.3.2.8). Catalysed by UDP-N-acetylmuramate--alanine ligase: murC (LT988_09240).
* 3'-AMP <=> Adenosine. 3'-AMP + H2O <=> Adenosine + Orthophosphate (R01562, EC 3.1.3.6). Catalysed by 5'/3'-nucleotidase: surE.
* 3'-UMP <=> Uridine. 3'-UMP + H2O <=> Uridine + Orthophosphate (R01877, EC 3.1.3.6). Catalysed by 5'/3'-nucleotidase: surE.
* Cyanate <=> Carbamate. Cyanate + H+ + HCO3- <=> CO2 + Carbamate (R03546, EC 4.2.1.104). Catalysed by cyanate lyase: cynS (LT988_09535).
* Carbamate <=> Carbamoyl phosphate. ATP + Carbamate <=> ADP + Carbamoyl phosphate (R01395, EC 6.3.5.5). Catalysed by carbamoyl-phosphate synthase large subunit: carB; carbamoyl-phosphate synthase small subunit: carA.
* L-Selenocysteine <=> L-Alanine + Hydrogen selenide. L-Selenocysteine + Reduced acceptor <=> Hydrogen selenide + L-Alanine + Acceptor (R03599, EC 4.4.1.16). Catalysed by cysteine desulfurase / selenocysteine lyase: LT988_02415.
* Glutaminyl-tRNA <=> L-Glutamine. ATP + L-Glutamine + tRNA(Gln) <=> AMP + Diphosphate + Glutaminyl-tRNA (R03652, EC 6.1.1.18). Catalysed by glutaminyl-tRNA synthetase: LT988_23325.
* Phylloquinone <=> Phylloquinol. Phylloquinone + NADH + H+ <=> Phylloquinol + NAD+ (R03816, EC 1.6.5.2). Catalysed by NAD(P)H dehydrogenase (quinone): wrbA.
* Glutaminyl-tRNA <=> L-Glutamyl-tRNA(Gln). Glutaminyl-tRNA + L-Glutamate + Orthophosphate + ADP <=> L-Glutamyl-tRNA(Gln) + L-Glutamine + ATP + H2O (R03905, EC 6.3.5.7). Catalysed by aspartyl-tRNA(Asn)/glutamyl-tRNA(Gln) amidotransferase subunit A: gatA (LT988_11265); aspartyl-tRNA(Asn)/glutamyl-tRNA(Gln) amidotransferase subunit B: gatB (LT988_11260); aspartyl-tRNA(Asn)/glutamyl-tRNA(Gln) amidotransferase subunit C: gatC (LT988_11270).
* 3'-CMP <=> Cytidine. 3'-CMP + H2O <=> Cytidine + Orthophosphate (R02370, EC 3.1.3.6). Catalysed by 5'/3'-nucleotidase: surE.
* 3-Hydroxyisovaleryl-CoA <=> 3-Methylcrotonyl-CoA. 3-Hydroxyisovaleryl-CoA <=> 3-Methylcrotonyl-CoA + H2O (R04137, EC 4.2.1.17). Catalysed by 3-hydroxyacyl-CoA dehydrogenase / enoyl-CoA hydratase / 3-hydroxybutyryl-CoA epimerase: LT988_04775.
* (2S,3S)-3-Hydroxy-2-methylbutanoyl-CoA <=> 2-Methylacetoacetyl-CoA. (2S,3S)-3-Hydroxy-2-methylbutanoyl-CoA + NAD+ <=> 2-Methylacetoacetyl-CoA + NADH + H+ (R04203, EC 1.1.1.35). Catalysed by 3-hydroxyacyl-CoA dehydrogenase / enoyl-CoA hydratase / 3-hydroxybutyryl-CoA epimerase: LT988_04775.
* (2S,3S)-3-Hydroxy-2-methylbutanoyl-CoA <=> 2-Methylbut-2-enoyl-CoA. (2S,3S)-3-Hydroxy-2-methylbutanoyl-CoA <=> 2-Methylbut-2-enoyl-CoA + H2O (R04204, EC 4.2.1.17). Catalysed by 3-hydroxyacyl-CoA dehydrogenase / enoyl-CoA hydratase / 3-hydroxybutyryl-CoA epimerase: LT988_04775.
* Phenylpropanoate <=> cis-3-(Carboxy-ethyl)-3,5-cyclo-hexadiene-1,2-diol. Phenylpropanoate + Oxygen + NADH + H+ <=> cis-3-(Carboxy-ethyl)-3,5-cyclo-hexadiene-1,2-diol + NAD+ (R06782, EC 1.14.12.19). Catalysed by 3-phenylpropionate/trans-cinnamate dioxygenase ferredoxin component: LT988_18230.
* L-Selenomethionine <=> Selenomethionyl-tRNA(Met). ATP + L-Selenomethionine + tRNA(Met) <=> AMP + Diphosphate + Selenomethionyl-tRNA(Met) (R04773, EC 6.1.1.10). Catalysed by methionyl-tRNA synthetase: metG (LT988_09695).
* Guanosine 3'-phosphate <=> Guanosine. Guanosine 3'-phosphate + H2O <=> Guanosine + Orthophosphate (R02148, EC 3.1.3.6). Catalysed by 5'/3'-nucleotidase: surE.
* trans-3-Chloroallyl aldehyde <=> trans-3-Chloro-2-propene-1-ol. trans-3-Chloro-2-propene-1-ol + NAD+ <=> trans-3-Chloroallyl aldehyde + NADH + H+ (R05233, EC 1.1.1.1). Catalysed by S-(hydroxymethyl)glutathione dehydrogenase / alcohol dehydrogenase: LT988_23340.
* cis-3-Chloroallyl aldehyde <=> cis-3-Chloro-2-propene-1-ol. cis-3-Chloro-2-propene-1-ol + NAD+ <=> cis-3-Chloroallyl aldehyde + NADH + H+ (R05234, EC 1.1.1.1). Catalysed by S-(hydroxymethyl)glutathione dehydrogenase / alcohol dehydrogenase: LT988_23340.
* cis-2-Chloro-4-carboxymethylenebut-2-en-1,4-olide <=> 2-Chloromaleylacetate. cis-2-Chloro-4-carboxymethylenebut-2-en-1,4-olide + H2O <=> 2-Chloromaleylacetate (R05511, EC 3.1.1.45). Catalysed by carboxymethylenebutenolidase: LT988_10840.
* 15(S)-HPETE <=> Arachidonate. Arachidonate + Oxygen <=> 15(S)-HPETE (R01593, EC 1.13.11.33). Catalysed by arachidonate 15-lipoxygenase: LT988_17945.
* 4-Fluoromuconolactone <=> 2-Maleylacetate. 4-Fluoromuconolactone + H2O <=> 2-Maleylacetate + Hydrofluoric acid (R08121, EC 3.1.1.45). Catalysed by carboxymethylenebutenolidase: LT988_10840.
* Chlorophyll b <=> Chlorophyllide b. Chlorophyllide b + Phytyl diphosphate <=> Chlorophyll b + Diphosphate (R09067, EC 2.5.1.62). Catalysed by chlorophyll/bacteriochlorophyll a synthase: chlG.
* Linamarin <=> Acetone cyanohydrin. Linamarin + H2O <=> Acetone cyanohydrin + beta-D-Glucose (R10040, EC 3.2.1.21). Catalysed by beta-glucosidase: LT988_15855, LT988_16095.
* (S)-2-Aminobutanoate <=> 2-Oxobutanoate. (S)-2-Aminobutanoate + 2-Oxoglutarate <=> 2-Oxobutanoate + L-Glutamate (R10991, EC 2.6.1.42). Catalysed by branched-chain amino acid aminotransferase: LT988_10280.
* (S)-2-Aminobutanoate <=> gamma-L-Glutamyl-L-2-aminobutyrate. ATP + L-Glutamate + (S)-2-Aminobutanoate <=> ADP + Orthophosphate + gamma-L-Glutamyl-L-2-aminobutyrate (R10993, EC 6.3.2.2). Catalysed by glutamate---cysteine ligase: gshA.
* gamma-L-Glutamyl-L-2-aminobutyrate <=> Ophthalmate. ATP + gamma-L-Glutamyl-L-2-aminobutyrate + Glycine <=> ADP + Orthophosphate + Ophthalmate (R10994, EC 6.3.2.3). Catalysed by glutathione synthase: gshB.
* H. pylori KDO2-lipid IVA <=> Stearoyl-KDO2-lipid IVA. Octadecanoyl-[acyl-carrier protein] + H. pylori KDO2-lipid IVA <=> Stearoyl-KDO2-lipid IVA + Acyl-carrier protein (R12193, EC 2.3.1.-). Catalysed by Kdo2-lipid IVA lauroyltransferase/acyltransferase: LT988_16045.
* Acyl-[acyl-carrier protein] <=> Acyl phosphate. Acyl-[acyl-carrier protein] + Orthophosphate <=> Acyl phosphate + Acyl-carrier protein (R12240, EC 2.3.1.274). Catalysed by phosphate acyltransferase: plsX (LT988_23650).
* Daidzin <=> Daidzein. Daidzin + H2O <=> Daidzein + beta-D-Glucose (R13051, EC 3.2.1.21). Catalysed by beta-glucosidase: LT988_15855, LT988_16095.
* D-Cysteate <=> Pyruvate. D-Cysteate + H2O <=> Pyruvate + HSO3- + Ammonia (R13759). Catalysed by L-cysteate sulfo-lyase: LT988_01060.
* Acyl-[acyl-carrier protein] + Malonyl-[acyl-carrier protein] <=> 3-Oxoacyl-[acyl-carrier protein] + CO2 + Acyl-carrier protein (R02768, EC 2.3.1.179, 2.3.1.41). Catalysed by 3-oxoacyl-[acyl-carrier-protein] synthase I: LT988_23125; 3-oxoacyl-[acyl-carrier-protein] synthase II: fabF.
* Magnesium protoporphyrin monomethyl ester + S-Adenosyl-L-methionine + H2O <=> 13(1)-Hydroxy-magnesium-protoporphyrin IX 13-monomethyl ester + 5'-Deoxyadenosine + L-Methionine (R06268, EC 1.21.98.3). Catalysed by anaerobic magnesium-protoporphyrin IX monomethyl ester cyclase: bchE (LT988_08950), bchE (LT988_16450).
* 13(1)-Hydroxy-magnesium-protoporphyrin IX 13-monomethyl ester + S-Adenosyl-L-methionine <=> 13(1)-Oxo-magnesium-protoporphyrin IX 13-monomethyl ester + 5'-Deoxyadenosine + L-Methionine (R06269, EC 1.21.98.3). Catalysed by anaerobic magnesium-protoporphyrin IX monomethyl ester cyclase: bchE.
* 13(1)-Oxo-magnesium-protoporphyrin IX 13-monomethyl ester + S-Adenosyl-L-methionine <=> Divinylprotochlorophyllide + 5'-Deoxyadenosine + L-Methionine (R06270, EC 1.21.98.3). Catalysed by anaerobic magnesium-protoporphyrin IX monomethyl ester cyclase: bchE.

Other genes on the map
* ccoN (LT988_18880): cytochrome-c oxidase, cbb3-type subunit I [K00404; EC 7.1.1.9]
* ccoO (LT988_18885): cytochrome-c oxidase, cbb3-type subunit II [K00405]
* ccoP (LT988_18895): cytochrome-c oxidase, cbb3-type subunit III [K00406]
* LT988_18890: cbb3-type cytochrome c oxidase subunit 3 [K00407]
* petA (LT988_15160): ubiquinol-cytochrome c reductase iron-sulfur subunit [K00411; EC 7.1.1.8]
* LT988_15165: cytochrome b N-terminal domain-containing protein [K00412]
* LT988_15170: cytochrome c1 [K00413]
* cydX (LT988_17860): cytochrome bd-I oxidase subunit CydX [K00424; EC 7.1.1.7]
* LT988_11140: fatty acid desaturase [K00507; EC 1.14.19.1]
* LT988_06085: plasma-membrane proton-efflux P-type ATPase [K01535; EC 7.1.2.1]
* LT988_20830: plasma-membrane proton-efflux P-type ATPase [K01535; EC 7.1.2.1]
* LT988_24955: F0F1 ATP synthase subunit delta [K02109]
* atpA (LT988_12665): F0F1 ATP synthase subunit alpha [K02111; EC 7.1.2.2, 7.2.2.1]
* LT988_24945: alternate F1F0 ATPase, F1 subunit alpha [K02111; EC 7.1.2.2, 7.2.2.1]
* atpD (LT988_12655): F0F1 ATP synthase subunit beta [K02112; EC 7.1.2.2, 7.2.2.1]
* atpD (LT988_24985): F0F1 ATP synthase subunit beta [K02112; EC 7.1.2.2, 7.2.2.1]
* LT988_12670: F0F1 ATP synthase subunit delta [K02113]
* LT988_12650: F0F1 ATP synthase subunit epsilon [K02114]
* LT988_24980: F0F1 ATP synthase subunit epsilon [K02114]
* atpG (LT988_12660): F0F1 ATP synthase subunit gamma [K02115]
* LT988_24930: F0F1 ATP synthase subunit gamma [K02115]
* LT988_02325: V-type ATPase subunit [K02119]
* LT988_02345: ATPase [K02121]
* LT988_05830: hypothetical protein [K02121]
* LT988_02295: V-type ATP synthase subunit F [K02122]
* LT988_02305: ATPase [K02123]
* LT988_02330: ATPase [K02123]
* LT988_05820: V-type ATP synthase subunit I [K02123]
* LT988_24100: oxidoreductase [K02641; EC 1.18.1.2]
* LT988_11475: glycosyltransferase family 9 protein [K02841; EC 2.4.99.23]
* LT988_11470: O-antigen ligase family protein [K02847; EC 2.4.99.26]
* LT988_19335: NapC/NirT family cytochrome c [K03532]
* LT988_09275: penicillin-binding protein 2 [K03587; EC 3.4.16.4]
* mtgA (LT988_09930): monofunctional biosynthetic peptidoglycan transglycosylase [K03814; EC 2.4.99.28]
* mtgA (LT988_21555): monofunctional biosynthetic peptidoglycan transglycosylase [K03814; EC 2.4.99.28]
* LT988_15355: penicillin-binding protein 2 [K05364]
* mrcB (LT988_01535): penicillin-binding protein 1B [K05365; EC 2.4.99.28, 3.4.16.4]
* LT988_23430: PBP1A family penicillin-binding protein [K05366; EC 2.4.99.28, 3.4.16.4]
* pbpC (LT988_21180): penicillin-binding protein 1C [K05367; EC 2.4.99.28]
* mrdA (LT988_10630): penicillin-binding protein 2 [K05515; EC 3.4.16.4]
* LT988_10615: D-alanyl-D-alanine carboxypeptidase [K07258; EC 3.4.16.4]
* LT988_01450: D-alanyl-D-alanine carboxypeptidase [K07259; EC 3.4.16.4, 3.4.21.-]
* LT988_03270: SCP2 sterol-binding domain-containing protein [K24843]

Modules complete in this genome
* Valine/isoleucine biosynthesis, pyruvate => valine / 2-oxobutanoate => isoleucine (M00019)
* Serine biosynthesis, glycerate-3P => serine (M00020)
* Shikimate pathway, phosphoenolpyruvate + erythrose-4P => chorismate (M00022)
* Tryptophan biosynthesis, chorismate => tryptophan (M00023)
* Riboflavin biosynthesis, plants and bacteria, GTP => riboflavin/FMN/FAD (M00125)
* Tetrahydrofolate biosynthesis, GTP => THF (M00126)
* C10-C20 isoprenoid biosynthesis, bacteria (M00364)
* Histidine biosynthesis, PRPP => histidine (M00026)
* Ornithine biosynthesis, glutamate => ornithine (M00028)
* De novo purine biosynthesis, PRPP + glutamine => IMP (M00048)
* Adenine ribonucleotide biosynthesis, IMP => ADP,ATP (M00049)
* Guanine ribonucleotide biosynthesis, IMP => GDP,GTP (M00050)
* Pyrimidine ribonucleotide biosynthesis, UMP => UDP/UTP,CDP/CTP (M00052)
* Cytochrome c oxidase, cbb3-type (M00156)
* Deoxyribonucleotide biosynthesis, ADP/GDP/CDP/UDP => dATP/dGTP/dCTP/dUTP (M00053)
* beta-Oxidation, acyl-CoA synthesis (M00086)
* CMP-KDO biosynthesis, ribulose-5P => CMP-KDO (M00063)
* Cytochrome bd ubiquinol oxidase (M00153)
* NADH:quinone oxidoreductase, prokaryotes (M00144)
* Succinate dehydrogenase, prokaryotes (M00149)
* Citrate cycle, first carbon oxidation, oxaloacetate => 2-oxoglutarate (M00010)
* Citrate cycle, second carbon oxidation, 2-oxoglutarate => oxaloacetate (M00011)
* Glyoxylate cycle (M00012)
* Glycolysis, core module involving three-carbon compounds (M00002)
* Gluconeogenesis, oxaloacetate => fructose-6P (M00003)
* Pentose phosphate pathway (Pentose phosphate cycle) (M00004)
* PRPP biosynthesis, ribose-5P => PRPP (M00005)
* Pentose phosphate pathway, oxidative phase, glucose-6P => ribulose-5P (M00006)
* Glycolysis (Embden-Meyerhof pathway), glucose => pyruvate (M00001)
* NAD biosynthesis, aspartate => quinolinate => NAD (M00115)
* Glutathione biosynthesis, glutamate => glutathione (M00118)
* Pentose phosphate pathway, non-oxidative phase, fructose-6P => ribose-5P (M00007)
* Citrate cycle (TCA cycle, Krebs cycle) (M00009)
* Proline biosynthesis, glutamate => proline (M00015)
* Lysine biosynthesis, succinyl-DAP pathway, aspartate => lysine (M00016)
* Coenzyme A biosynthesis, pantothenate => CoA (M00120)
* Cobalamin biosynthesis, cobyrinate a,c-diamide => cobalamin (M00122)
* Biotin biosynthesis, pimeloyl-ACP/CoA => biotin (M00123)
* C5 isoprenoid biosynthesis, non-mevalonate pathway (M00096)
* Lycopene biosynthesis, geranylgeranyl-PP => lycopene (M00097)
* Isoleucine biosynthesis, pyruvate => 2-oxobutanoate (M00535)
* Cytochrome bc1 complex respiratory unit (M00151)
* UDP-Glc biosynthesis, Glc => UDP-Glc (M00549)
* Glycine cleavage system (M00621)
* Sulfur oxidation, SOX system, thiosulfate => sulfate (M00595)
* Isoleucine biosynthesis, threonine => 2-oxobutanoate => isoleucine (M00570)
* Pimeloyl-ACP biosynthesis, BioC-BioH pathway, malonyl-ACP => pimeloyl-ACP (M00572)
* F-type ATPase, prokaryotes and chloroplasts (M00157)
* Phosphate acetyltransferase-acetate kinase pathway, acetyl-CoA => acetate (M00579)
* Leucine biosynthesis, 2-oxoisovalerate => 2-oxoisocaproate (M00432)
* Fatty acid biosynthesis, initiation (M00082)
* Fatty acid biosynthesis, elongation (M00083)
* Dissimilatory sulfate reduction, sulfate => H2S (M00596)
* CAM (Crassulacean acid metabolism), dark (M00168)
* Pyruvate oxidation, pyruvate => acetyl-CoA (M00307)
* Phosphatidylethanolamine (PE) biosynthesis, PA => PS => PE (M00093)
* Reductive pentose phosphate cycle (Calvin cycle) (M00165)
* CAM (Crassulacean acid metabolism), light (M00169)
* Nitrogen fixation, nitrogen => ammonia (M00175)
* Arginine biosynthesis, ornithine => arginine (M00844)
* Siroheme biosynthesis, glutamyl-tRNA => siroheme (M00846)
* dTDP-L-Rha biosynthesis, Glc-1P => dTDP-L-Rha (M00793)
* Glycogen biosynthesis, glucose-1P => glycogen/starch (M00854)
* Lipoic acid biosynthesis, plants and bacteria, octanoyl-ACP => dihydrolipoyl-E2/H (M00881)
* Molybdenum cofactor biosynthesis, GTP => molybdenum cofactor (M00880)
* Pyrimidine deoxyribonucleotide biosynthesis, UDP => dTTP (M00938)
* UDP-GlcNAc biosynthesis, prokaryotes, Fru-6P => UDP-GlcNAc (M00909)
* UDP-MurNAc biosynthesis, Fru-6P => UDP-MurNAc (M00995)
* GDP-L-Fuc biosynthesis, GDP-Man => GDP-L-Fuc (M01016)
* UDP-GalNAcA biosynthesis, UDP-GlcNAc => UDP-GalNAcA (M01036)
* PreQ1 biosynthesis, GTP => 7-Aminomethyl-7-deazaguanine (M00988)
* Spirilloxanthin biosynthesis, bacteria, lycopene => spirilloxanthin (M01039)
* UDP-GlcA/GalA biosynthesis, UDP-Glc => UDP-GlcA => UDP-GalA (M00999)
* Sulfide oxidation, sulfide => sulfur (M00985)
* Methylcitrate cycle (M00982)
* GDP-Man biosynthesis, Fru-6P => GDP-Man (M01000)
